A KEGG organism pathway
Organism: Brucella sp. 09RB8471 (Prokaryotes > Bacteria > Alphaproteobacteria > Brucella)
Projected from a reference pathway through KEGG orthologs, so not all of it need apply to this organism.

## Reaction sequence 1
Step 1: Uracil <=> 5,6-Dihydrouracil. 5,6-Dihydrouracil + NAD+ <=> Uracil + NADH + H+ (R00977, EC 1.3.1.1). Catalysed by dihydropyrimidine dehydrogenase (NAD+) subunit PreT: BKD03_09360; dihydropyrimidine dehydrogenase (NAD+) subunit PreA: BKD03_09365.
Step 2: 5,6-Dihydrouracil <=> 3-Ureidopropionate. 5,6-Dihydrouracil + H2O <=> 3-Ureidopropionate (R02269, EC 3.5.2.2). Catalysed by dihydropyrimidinase: BKD03_09405.
Step 3: 3-Ureidopropionate => beta-Alanine. 3-Ureidopropionate + H2O <=> beta-Alanine + CO2 + Ammonia (R00905, EC 3.5.1.6). Catalysed by beta-ureidopropionase / N-carbamoyl-L-amino-acid hydrolase: BKD03_09400.
Step 4: New starting compound: Thymine <=> (R)-5,6-Dihydrothymine. (R)-5,6-Dihydrothymine + NAD+ <=> Thymine + NADH + H+ (R11026, EC 1.3.1.1). Catalysed by dihydropyrimidine dehydrogenase (NAD+) subunit PreT: BKD03_09360; dihydropyrimidine dehydrogenase (NAD+) subunit PreA: BKD03_09365.
Step 5: (R)-5,6-Dihydrothymine <=> (R)-3-Ureidoisobutyrate. (R)-5,6-Dihydrothymine + H2O <=> (R)-3-Ureidoisobutyrate (R03055, EC 3.5.2.2). Catalysed by dihydropyrimidinase: BKD03_09405.
Step 6: (R)-3-Ureidoisobutyrate => (R)-3-Amino-2-methylpropanoate. (R)-3-Ureidoisobutyrate + H2O <=> (R)-3-Amino-2-methylpropanoate + CO2 + Ammonia (R04666, EC 3.5.1.6). Catalysed by beta-ureidopropionase / N-carbamoyl-L-amino-acid hydrolase: BKD03_09400.

## Reaction sequence 2
Step 1: UDP => dUDP. dUDP + Thioredoxin disulfide + H2O <=> Thioredoxin + UDP (R02018, EC 1.17.4.1). Catalysed by ribonucleoside-diphosphate reductase alpha chain: BKD03_02400, BKD03_16990; ribonucleoside-diphosphate reductase beta chain: BKD03_02405.
Step 2: dUDP <=> dUTP. ATP + dUDP <=> ADP + dUTP (R02331, EC 2.7.4.6). Catalysed by nucleoside-diphosphate kinase: BKD03_07415.
Step 3: dUTP => dUMP. dUTP + H2O <=> dUMP + Diphosphate (R02100, EC 3.6.1.23). Catalysed by dUTP diphosphatase: BKD03_13515.
Step 4: dUMP => dTMP. dUMP + 5,10-Methylenetetrahydrofolate <=> Dihydrofolate + dTMP (R02101, EC 2.1.1.45). Catalysed by thymidylate synthase: BKD03_14950.
Step 5: dTMP => dTDP. ATP + dTMP <=> ADP + dTDP (R02094, EC 2.7.4.9). Catalysed by dTMP kinase: BKD03_16740.
Step 6: dTDP <=> dTTP. ATP + dTDP <=> ADP + dTTP (R02093, EC 2.7.4.6). Catalysed by nucleoside-diphosphate kinase: BKD03_07415.

## Reaction sequence 3
Step 1: UMP <=> UDP. ATP + UMP <=> ADP + UDP (R00158, EC 2.7.4.22). Catalysed by uridylate kinase: BKD03_16310.
Step 2: UDP <=> UTP. ATP + UDP <=> ADP + UTP (R00156, EC 2.7.4.6). Catalysed by nucleoside-diphosphate kinase: BKD03_07415.
Step 3: UTP => CTP. ATP + UTP + Ammonia <=> ADP + Orthophosphate + CTP (R00571, EC 6.3.4.2). Catalysed by CTP synthase: BKD03_16425. Alternatively: ATP + UTP + L-Glutamine + H2O <=> ADP + Orthophosphate + CTP + L-Glutamate (R00573, EC 6.3.4.2). Catalysed by CTP synthase: BKD03_16425.
Step 4: CTP <=> CDP. ATP + CDP <=> ADP + CTP (R00570, EC 2.7.4.6). Catalysed by nucleoside-diphosphate kinase: BKD03_07415.

## Reaction sequence 4
Step 1: ADP => dADP. dADP + Thioredoxin disulfide + H2O <=> Thioredoxin + ADP (R02017, EC 1.17.4.1). Catalysed by ribonucleoside-diphosphate reductase alpha chain: BKD03_02400, BKD03_16990; ribonucleoside-diphosphate reductase beta chain: BKD03_02405.
Step 2: dADP => dATP. ATP + dADP <=> ADP + dATP (R01137, EC 2.7.4.6). Catalysed by nucleoside-diphosphate kinase: BKD03_07415.
Step 3: New starting compound: GDP => dGDP. dGDP + Thioredoxin disulfide + H2O <=> GDP + Thioredoxin (R02019, EC 1.17.4.1). Catalysed by ribonucleoside-diphosphate reductase alpha chain: BKD03_02400, BKD03_16990; ribonucleoside-diphosphate reductase beta chain: BKD03_02405.
Step 4: dGDP => dGTP. ATP + dGDP <=> ADP + dGTP (R01857, EC 2.7.4.6). Catalysed by nucleoside-diphosphate kinase: BKD03_07415.
Step 5: New starting compound: CDP => dCDP. dCDP + Thioredoxin disulfide + H2O <=> Thioredoxin + CDP (R02024, EC 1.17.4.1). Catalysed by ribonucleoside-diphosphate reductase alpha chain: BKD03_02400, BKD03_16990; ribonucleoside-diphosphate reductase beta chain: BKD03_02405.
Step 6: dCDP <=> dCTP. ATP + dCDP <=> ADP + dCTP (R02326, EC 2.7.4.6). Catalysed by nucleoside-diphosphate kinase: BKD03_07415.
Step 7: New starting compound: UDP => dUDP. Reaction R02018 (BKD03_02400, BKD03_16990, BKD03_02405), as in step 1 of reaction sequence 2.
Step 8: dUDP <=> dUTP. Reaction R02331 (BKD03_07415), as in step 2 of reaction sequence 2.

## Reaction sequence 5
Step 1: L-Glutamine => Carbamoyl phosphate. 2 ATP + L-Glutamine + HCO3- + H2O <=> 2 ADP + Orthophosphate + L-Glutamate + Carbamoyl phosphate (R00575, EC 6.3.5.5). Catalysed by carbamoyl-phosphate synthase large subunit: BKD03_14360; carbamoyl-phosphate synthase small subunit: BKD03_14380.
Step 2: Carbamoyl phosphate => N-Carbamoyl-L-aspartate. Carbamoyl phosphate + L-Aspartate <=> Orthophosphate + N-Carbamoyl-L-aspartate (R01397, EC 2.1.3.2). Catalysed by aspartate carbamoyltransferase catalytic subunit: BKD03_03700.
Step 3: N-Carbamoyl-L-aspartate <=> (S)-Dihydroorotate. (S)-Dihydroorotate + H2O <=> N-Carbamoyl-L-aspartate (R01993, EC 3.5.2.3). Catalysed by dihydroorotase: BKD03_03695, BKD03_07535.
Step 4: (S)-Dihydroorotate <=> Orotate. (S)-Dihydroorotate + Quinone <=> Orotate + Hydroquinone (R01868, EC 1.3.5.2). Catalysed by dihydroorotate dehydrogenase: BKD03_09225.
Step 5: Orotate + 5-Phospho-alpha-D-ribose 1-diphosphate <=> Orotidine 5'-phosphate. Orotidine 5'-phosphate + Diphosphate <=> Orotate + 5-Phospho-alpha-D-ribose 1-diphosphate (R01870, EC 2.4.2.10). Catalysed by orotate phosphoribosyltransferase: BKD03_07605.
Step 6: Orotidine 5'-phosphate => UMP. Orotidine 5'-phosphate <=> UMP + CO2 (R00965, EC 4.1.1.23). Catalysed by orotidine-5'-phosphate decarboxylase: BKD03_11145.

## Further reactions
Uracil => UMP. UMP + Diphosphate <=> Uracil + 5-Phospho-alpha-D-ribose 1-diphosphate (R00966, EC 2.4.2.9). Catalysed by uracil phosphoribosyltransferase: BKD03_00165.
UMP => Uridine. UMP + H2O <=> Uridine + Orthophosphate (R00963, EC 3.1.3.5). Catalysed by 5'/3'-nucleotidase: BKD03_06520.
dUMP => dUDP. ATP + dUMP <=> ADP + dUDP (R02098, EC 2.7.4.9). Catalysed by dTMP kinase: BKD03_16740.
dUMP => Deoxyuridine. dUMP + H2O <=> Deoxyuridine + Orthophosphate (R02102, EC 3.1.3.5, 3.1.3.89). Catalysed by 5'/3'-nucleotidase: BKD03_06520; 5'-nucleotidase: BKD03_07545.
dTMP => Thymidine. dTMP + H2O <=> Thymidine + Orthophosphate (R01569, EC 3.1.3.5, 3.1.3.89). Catalysed by 5'/3'-nucleotidase: BKD03_06520; 5'-nucleotidase: BKD03_07545.
dTTP => dTMP. dTTP + H2O <=> dTMP + Diphosphate (R11323, EC 3.6.1.9, 3.6.1.-). Catalysed by nucleoside triphosphate diphosphatase: BKD03_17130; nucleoside triphosphate pyrophosphatase: BKD03_09605, BKD03_11445.
UTP => UMP. UTP + H2O <=> UMP + Diphosphate (R00662, EC 3.6.1.9, 3.6.1.-). Catalysed by nucleoside triphosphate diphosphatase: BKD03_17130; nucleoside triphosphate pyrophosphatase: BKD03_09605, BKD03_11445.
CTP => CMP. CTP + H2O <=> CMP + Diphosphate (R00515, EC 3.6.1.9, 3.6.1.-). Catalysed by nucleoside triphosphate diphosphatase: BKD03_17130; nucleoside triphosphate pyrophosphatase: BKD03_09605, BKD03_11445.
CMP => Cytidine. CMP + H2O <=> Cytidine + Orthophosphate (R00511, EC 3.1.3.5). Catalysed by 5'/3'-nucleotidase: BKD03_06520.
CMP <=> CDP. ATP + CMP <=> ADP + CDP (R00512, EC 2.7.4.25). Catalysed by CMP/dCMP kinase: BKD03_10735.
dCMP => Deoxycytidine. dCMP + H2O <=> Deoxycytidine + Orthophosphate (R01664, EC 3.1.3.5, 3.1.3.89). Catalysed by 5'/3'-nucleotidase: BKD03_06520; 5'-nucleotidase: BKD03_07545.
dCMP <=> dCDP. ATP + dCMP <=> ADP + dCDP (R01665, EC 2.7.4.25). Catalysed by CMP/dCMP kinase: BKD03_10735.
2'-Deoxy-5-hydroxymethylcytidine-5'-diphosphate => 2'-Deoxy-5-hydroxymethylcytidine-5'-triphosphate. 2'-Deoxy-5-hydroxymethylcytidine-5'-diphosphate + ATP <=> 2'-Deoxy-5-hydroxymethylcytidine-5'-triphosphate + ADP (R00139, EC 2.7.4.6). Catalysed by nucleoside-diphosphate kinase: BKD03_07415.
dCTP => dUTP. dCTP + H2O <=> dUTP + Ammonia (R02325, EC 3.5.4.13). Catalysed by dCTP deaminase: BKD03_09250.
2',3'-Cyclic UMP => 3'-UMP. 2',3'-Cyclic UMP + H2O <=> 3'-UMP (R03538, EC 3.1.4.16). Catalysed by 2',3'-cyclic-nucleotide 2'-phosphodiesterase: BKD03_13220.
3'-UMP => Uridine. 3'-UMP + H2O <=> Uridine + Orthophosphate (R01877, EC 3.1.3.6). Catalysed by 5'/3'-nucleotidase: BKD03_06520.
2',3'-Cyclic CMP => 3'-CMP. 2',3'-Cyclic CMP + H2O <=> 3'-CMP (R03929, EC 3.1.4.16). Catalysed by 2',3'-cyclic-nucleotide 2'-phosphodiesterase: BKD03_13220.
3'-CMP => Cytidine. 3'-CMP + H2O <=> Cytidine + Orthophosphate (R02370, EC 3.1.3.6). Catalysed by 5'/3'-nucleotidase: BKD03_06520.

## Compounds on the reference map, across all species
UDP; DNA; RNA; CMP; CTP; L-Glutamine; UTP; Urea; beta-Alanine; UMP; Uracil; CDP; 5-Phospho-alpha-D-ribose 1-diphosphate; Carbamoyl phosphate; Thymine; Thymidine; 3-Oxopropanoate; dCMP; Orotate; Uridine; (S)-Dihydroorotate; dTDP; dTMP; dUMP; Cytosine; Malonate; 5,6-Dihydrouracil; N-Carbamoyl-L-aspartate; dCTP; dTTP; dUTP; Cytidine; Deoxyuridine; 2-Deoxy-D-ribose 1-phosphate; dCDP; Barbiturate; Deoxycytidine; 3',5'-Cyclic CMP; 3-Hydroxypropanoate; Orotidine 5'-phosphate; Pseudouridine 5'-phosphate; (R)-3-Amino-2-methylpropanoate; dUDP; 3'-UMP; Carbamate; Pseudouridine; Methylmalonate; 2',3'-Cyclic CMP; 2',3'-Cyclic UMP; 5-Methylcytosine; 3-Ureidopropionate; 5-Hydroxymethyldeoxycytidylate; 5-Methylbarbiturate; 3'-CMP; P1,P4-Bis(5'-uridyl) tetraphosphate; 2'-Deoxy-5-hydroxymethylcytidine-5'-diphosphate; 2'-Deoxy-5-hydroxymethylcytidine-5'-triphosphate; 3-Oxo-3-ureidopropanoate; (Z)-3-Ureidoacrylate peracid; (Z)-3-Peroxyaminoacrylate; Aminoacrylate; Ureidoacrylate; 3-Oxo-3-ureidoisobutyrate; (R)-5,6-Dihydrothymine; (R)-3-Ureidoisobutyrate; 3',5'-Cyclic UMP

This pathway is Pyrimidine metabolism - Brucella sp. 09RB8471.
KEGG pathway brj00240
Class: Metabolism > Nucleotide metabolism

## Modules complete in this genome
Pyrimidine degradation, uracil => beta-alanine, thymine => 3-aminoisobutanoate (M00046)
Pyrimidine ribonucleotide biosynthesis, UMP => UDP/UTP,CDP/CTP (M00052)
Deoxyribonucleotide biosynthesis, ADP/GDP/CDP/UDP => dATP/dGTP/dCTP/dUTP (M00053)
Pyrimidine deoxyribonucleotide biosynthesis, UDP => dTTP (M00938)

## Related pathways
Pentose phosphate pathway; Arginine biosynthesis; Alanine, aspartate and glutamate metabolism; Valine, leucine and isoleucine degradation; beta-Alanine metabolism
